AGORA2 Fusobacterium nucleatum subsp nucleatum ATCC 23726: Glycerophospholipid metabolism
Organism: Fusobacterium nucleatum subsp nucleatum ATCC 23726
134 reactions and 41 genes.

- 1-Alkenyl-2-acylglycerol + CDPcholine <-> Choline plasmalogen + CMP + H+ in the cytosol. CDPcholine:1-alkenyl-2-acylglycerol cholinephosphotransferase, encoded by WP_005903720.1.
- 14-methyl-hexa-decanoyl-ACP + CoA <-> acyl carrier protein + fa12coa,Anteiso-C17:0 CoA Anteisoheptadecanoyl-CoA in the cytosol. 14-methyl-hexa-decanoyl-ACP[acyl-carrier-protein] transferase (EC 2.3.1.180), encoded by C4N14_RS04130.
- 2-methylbutanoyl-CoA(4-) + acyl carrier protein <-> 2-methylbutanoyl-ACP,2-methylbutyryl-ACP + CoA in the cytosol. 2-methylbutanoyl-CoA[acyl-carrier-protein] transferase (EC 2.3.1.180), encoded by C4N14_RS04130.
- 12-methyl-tetra-decanoyl-ACP + CoA <-> acyl carrier protein + fa4coa,Anteiso-C15:0 CoA Anteisopentadecanoyl-CoA in the cytosol. 12-methyl-tetra-decanoyl-ACP[acyl-carrier-protein] transferase (EC 2.3.1.180), encoded by C4N14_RS04130.
- acyl carrier protein + isobutyryl-CoA(4-) <-> 2-methylpropionyl-ACP,isobutyryl-ACP + CoA in the cytosol. 2-methylpropionyl-CoA[acyl-carrier-protein] transferase (EC 2.3.1.180), encoded by C4N14_RS04130.
- 14-methyl-pentadecanoyl-ACP + CoA <-> acyl carrier protein + fa6coa,Iso-C16:0 CoA Isohexadecanoyl-CoA in the cytosol. 14-methyl-pentadecanoyl-ACP[acyl-carrier-protein] transferase (EC 2.3.1.180), encoded by C4N14_RS04130.
- 15-methyl-hexa-decanoyl-ACP + CoA <-> acyl carrier protein + fa11coa, Iso-C17:0 CoA Isoheptadecanoyl-CoA in the cytosol. 15-methyl-hexa-decanoyl-ACP[acyl-carrier-protein] transferase (EC 2.3.1.180), encoded by C4N14_RS04130.
- 13-methyl-tetra-decanoyl-ACP + CoA <-> acyl carrier protein + fa3coa,Iso-C15:0 CoA Isopentadecanoyl-CoA in the cytosol. 13-methyl-tetra-decanoyl-ACP[acyl-carrier-protein] transferase (EC 2.3.1.180), encoded by C4N14_RS04130.
- 12-methyl-tridecanoyl-ACP + CoA <-> acyl carrier protein + fa1coa,Iso-C14:0 CoA Isotetradecanoyl-CoA in the cytosol. 12-methyl-tridecanoyl-ACP[acyl-carrier-protein] transferase (EC 2.3.1.180), encoded by C4N14_RS04130.
- acyl carrier protein + Isovaleryl-CoA <-> 3-methylbutanoyl-ACP,isovaleryl-ACP + CoA in the cytosol. 3-methylbutanoyl-CoA[acyl-carrier-protein] transferase (EC 2.3.1.180), encoded by C4N14_RS04130.
- CoA + Palmitoyl-ACP (n-C16:0ACP) <-> acyl carrier protein + Palmitoyl-CoA (n-C16:0CoA) in the cytosol. hexadecanoyl-ACP[acyl-carrier-protein] transferase (EC 2.3.1.180), encoded by C4N14_RS04130.
- CoA + Octadecanoyl-ACP (n-C18:0ACP) <-> acyl carrier protein + Stearoyl-CoA (n-C18:0CoA) in the cytosol. stearyl-ACP[acyl-carrier-protein] transferase (EC 2.3.1.180), encoded by C4N14_RS04130.
- CoA + Myristoyl-ACP (n-C14:0ACP) <-> acyl carrier protein + Tetradecanoyl-CoA (n-C14:0CoA) in the cytosol. tetradecanoyl-ACP[acyl-carrier-protein] transferase (EC 2.3.1.180), encoded by C4N14_RS04130.
- 1-tetradecanoyl-sn-glycerol 3-phosphate + Tetradecanoyl-CoA (n-C14:0CoA) -> CoA + 1,2-ditetradecanoyl-sn-glycerol 3-phosphate in the cytosol. myristoyl-1-acylglycerol-3-phosphate O-acyltransferase (EC 2.3.1.51), encoded by C4N14_RS06550.
- CTP + H+ + 1,2-ditetradecanoyl-sn-glycerol 3-phosphate -> CDP-1,2-ditetradecanoylglycerol + Diphosphate in the cytosol. CDP-diacylglycerol synthetase (n-C14:0) (EC 2.7.7.41), encoded by C4N14_RS05590 or WP_029597523.1 or C4N14_RS05490 or WP_005902539.1.
- CDP-1,2-ditetradecanoylglycerol + Glycerol 3-phosphate -> CMP + H+ + Phosphatidylglycerophosphate (ditetradecanoyl, n-C14:0) in the cytosol. Phosphatidylglycerol synthase (n-C14:0) (EC 2.7.8.5), encoded by WP_005904217.1 or C4N14_RS01065 or C4N14_RS05595.
- H2O + Phosphatidylglycerophosphate (ditetradecanoyl, n-C14:0) -> Phosphatidylglycerol (ditetradecanoyl, n-C14:0) + phosphate in the cytosol. phosphatidylglycerol phosphate phosphatase (n-C14:0) (EC 3.1.3.27), encoded by C4N14_RS03430 or WP_005903989.1.
- 2 Phosphatidylglycerol (ditetradecanoyl, n-C14:0) <-> cardiolipin (tetratetradecanoyl, n-C14:0) + Glycerol in the cytosol. myristoyl-cardiolipin synthase (EC 2.7.8.-), encoded by C4N14_RS07575.
- 2 Phosphatidylglycerol (dihexadecanoyl, n-C16:0) <-> cardiolipin (tetrahexadecanoyl, n-C16:0) + Glycerol in the cytosol. palmitoyl-cardiolipin synthase (EC 2.7.8.-), encoded by C4N14_RS07575.
- 2 Phosphatidylglycerol (dioctadecanoyl, n-C18:0) <-> cardiolipin (tetraoctadecanoyl, n-C18:0) + Glycerol in the cytosol. stearoyl-cardiolipin synthase (EC 2.7.8.-), encoded by C4N14_RS07575.
- 2 Phosphatidylglycerol (12-methyl-tetradecanoyl, anteiso-C15) <-> cardiolipin (12-methyl-tetradecanoyl, anteiso-C15) + Glycerol in the cytosol. anteisopentadecanoyl-cardiolipin synthase (EC 2.7.8.-), encoded by C4N14_RS07575.
- 2 Phosphatidylglycerol (14-methyl-hexadecanoyl, anteiso-C17) <-> cardiolipin (14-methyl-hexadecanoyl, anteiso-C17) + Glycerol in the cytosol. anteisoheptadecanoyl-cardiolipin synthase (EC 2.7.8.-), encoded by C4N14_RS07575.
- 2 Phosphatidylglycerol (12-methyltridecanoyl, iso-C14) <-> cardiolipin (12-methyl-tridecanoyl, iso-C14) + Glycerol in the cytosol. isotetradecanoyl-cardiolipin synthase (EC 2.7.8.-), encoded by C4N14_RS07575.
- 2 Phosphatidylglycerol (13-methyltetradecanoyl, iso-C15) <-> cardiolipin (13-methyl-tetradecanoyl, iso-C15) + Glycerol in the cytosol. isopentadecanoyl-cardiolipin synthase (EC 2.7.8.-), encoded by C4N14_RS07575.
- 2 Phosphatidylglycerol (14-methylpentadecanoyl, iso-C16) <-> cardiolipin (14-methyl-pentadecanoyl, iso-C16) + Glycerol in the cytosol. isohexadecanoyl-cardiolipin synthase (EC 2.7.8.-), encoded by C4N14_RS07575.
- 2 Phosphatidylglycerol (15-methyl-hexadecanoyl, iso-C17) <-> cardiolipin (15-methyl-hexadecanoyl, iso-C17) + Glycerol in the cytosol. isoheptadecanoyl-cardiolipin synthase (EC 2.7.8.-), encoded by C4N14_RS07575.
- ATP + Glycerol -> ADP + Glycerol 3-phosphate + H+ in the cytosol. Glycerol Kinase (EC 2.7.1.30), encoded by WP_005903016.1 or C4N14_RS03875.
- Dodecanoyl-ACP (n-C12:0ACP) + Glycerol 3-phosphate -> 1-acyl-sn-glycerol 3-phosphate(2-) + acyl carrier protein in the cytosol. glycerol-3-phosphate acyltransferase (C12:0) (EC 2.3.1.15), encoded by WP_005904329.1 or (C4N14_RS04120 and C4N14_RS09570).
- 1-acyl-sn-glycerol 3-phosphate(2-) + Dodecanoyl-ACP (n-C12:0ACP) -> acyl carrier protein + 1,2-didodecanoyl-sn-glycerol 3-phosphate in the cytosol. 1-tetradecanoyl-sn-glycerol 3-phosphate O-acyltransferase (n-C12:0) (EC 2.3.1.51), encoded by C4N14_RS06550.
- CTP + H+ + 1,2-didodecanoyl-sn-glycerol 3-phosphate -> CDP-1,2-didodecanoylglycerol + Diphosphate in the cytosol. CDP-diacylglycerol synthetase (n-C12:0) (EC 2.7.7.41), encoded by C4N14_RS05590 or WP_005902539.1 or C4N14_RS05490 or WP_029597523.1.
- CDP-1,2-didodecanoylglycerol + Glycerol 3-phosphate -> CMP + H+ + Phosphatidylglycerophosphate (didodecanoyl, n-C12:0) in the cytosol. Phosphatidylglycerol synthase (n-C12:0) (EC 2.7.8.5), encoded by WP_005904217.1 or C4N14_RS01065 or C4N14_RS05595.
- H2O + Phosphatidylglycerophosphate (didodecanoyl, n-C12:0) -> Phosphatidylglycerol (didodecanoyl, n-C12:0) + phosphate in the cytosol. phosphatidylglycerol phosphate phosphatase (n-C14:0) (EC 3.1.3.27), encoded by WP_005903989.1 or C4N14_RS03430.
- CDP-1,2-didodecanoylglycerol + L-serine -> CMP + H+ + phosphatidylserine (didodecanoyl, n-C12:0) in the cytosol. Phosphatidylserine syntase (n-C12:0) (EC 2.7.8.8), encoded by WP_023041343.1 or C4N14_RS07235.
- H+ + phosphatidylserine (didodecanoyl, n-C12:0) -> CO2 + phosphatidylethanolamine (didodecanoyl, n-C12:0) in the cytosol. Phosphatidylserine decarboxylase (n-C12:0) (EC 4.1.1.65), encoded by C4N14_RS05150.
- Glycerol 3-phosphate + Myristoyl-ACP (n-C14:0ACP) -> 1-tetradecanoyl-sn-glycerol 3-phosphate + acyl carrier protein in the cytosol. glycerol-3-phosphate acyltransferase (C14:0) (EC 2.3.1.15), encoded by WP_005904329.1 or (C4N14_RS09570 and C4N14_RS04120).
- 1-tetradecanoyl-sn-glycerol 3-phosphate + Myristoyl-ACP (n-C14:0ACP) -> acyl carrier protein + 1,2-ditetradecanoyl-sn-glycerol 3-phosphate in the cytosol. 1-tetradecanoyl-sn-glycerol 3-phosphate O-acyltransferase (n-C14:0) (EC 2.3.1.51), encoded by C4N14_RS06550.
- Glycerol 3-phosphate + cis-tetradec-7-enoyl-[acyl-carrier protein] (n-C14:1) -> 1-tetradec-7-enoyl-sn-glycerol 3-phosphate + acyl carrier protein in the cytosol. glycerol-3-phosphate acyltransferase (C14:1) (EC 2.3.1.15), encoded by WP_005904329.1 or (C4N14_RS09570 and C4N14_RS04120).
- 1-tetradec-7-enoyl-sn-glycerol 3-phosphate + cis-tetradec-7-enoyl-[acyl-carrier protein] (n-C14:1) -> acyl carrier protein + 1,2-ditetradec-7-enoyl-sn-glycerol 3-phosphate in the cytosol. 1-tetradec-7-enoyl-sn-glycerol 3-phosphate O-acyltransferase (n-C14:1) (EC 2.3.1.51), encoded by C4N14_RS06550.
- CTP + H+ + 1,2-ditetradec-7-enoyl-sn-glycerol 3-phosphate -> CDP-1,2-ditetradec-7-enoylglycerol + Diphosphate in the cytosol. CDP-diacylglycerol synthetase (n-C14:1) (EC 2.7.7.41), encoded by C4N14_RS05490 or WP_029597523.1 or WP_005902539.1 or C4N14_RS05590.
- CDP-1,2-ditetradec-7-enoylglycerol + Glycerol 3-phosphate -> CMP + H+ + Phosphatidylglycerophosphate (ditetradec-7-enoyl, n-C14:1) in the cytosol. Phosphatidylglycerol synthase (n-C14:1) (EC 2.7.8.5), encoded by C4N14_RS01065 or WP_005904217.1 or C4N14_RS05595.
- H2O + Phosphatidylglycerophosphate (ditetradec-7-enoyl, n-C14:1) -> Phosphatidylglycerol (ditetradec-7-enoyl, n-C14:1) + phosphate in the cytosol. phosphatidylglycerol phosphate phosphatase (n-C14:1) (EC 3.1.3.27), encoded by WP_005903989.1 or C4N14_RS03430.
- CDP-1,2-ditetradec-7-enoylglycerol + L-serine -> CMP + H+ + phosphatidylserine (ditetradec-7-enoyl, n-C14:1) in the cytosol. Phosphatidylserine syntase (n-C14:1) (EC 2.7.8.8), encoded by C4N14_RS07235 or WP_023041343.1.
- H+ + phosphatidylserine (ditetradec-7-enoyl, n-C14:1) -> CO2 + phosphatidylethanolamine (ditetradec-7-enoyl, n-C14:1) in the cytosol. Phosphatidylserine decarboxylase (n-C14:1) (EC 4.1.1.65), encoded by C4N14_RS05150.
- Glycerol 3-phosphate + Palmitoyl-ACP (n-C16:0ACP) -> 1-hexadecanoyl-sn-glycerol 3-phosphate + acyl carrier protein in the cytosol. glycerol-3-phosphate acyltransferase (C16:0) (EC 2.3.1.15), encoded by WP_005904329.1 or (C4N14_RS04120 and C4N14_RS09570).
- 1-hexadecanoyl-sn-glycerol 3-phosphate + Palmitoyl-CoA (n-C16:0CoA) -> CoA + 1,2-dihexadecanoyl-sn-glycerol 3-phosphate in the cytosol. palmitoyl-1-acylglycerol-3-phosphate O-acyltransferase (EC 2.3.1.51), encoded by C4N14_RS06550.
- CTP + H+ + 1,2-dihexadecanoyl-sn-glycerol 3-phosphate -> CDP-1,2-dihexadecanoylglycerol + Diphosphate in the cytosol. CDP-diacylglycerol synthetase (n-C16:0) (EC 2.7.7.41), encoded by C4N14_RS05590 or WP_005902539.1 or WP_029597523.1 or C4N14_RS05490.
- CDP-1,2-dihexadecanoylglycerol + Glycerol 3-phosphate -> CMP + H+ + Phosphatidylglycerophosphate (dihexadecanoyl, n-C16:0) in the cytosol. Phosphatidylglycerol synthase (n-C16:0) (EC 2.7.8.5), encoded by C4N14_RS01065 or WP_005904217.1 or C4N14_RS05595.
- H2O + Phosphatidylglycerophosphate (dihexadecanoyl, n-C16:0) -> Phosphatidylglycerol (dihexadecanoyl, n-C16:0) + phosphate in the cytosol. phosphatidylglycerol phosphate phosphatase (n-C16:0) (EC 3.1.3.27), encoded by WP_005903989.1 or C4N14_RS03430.
- CDP-1,2-dihexadecanoylglycerol + L-serine -> CMP + H+ + phosphatidylserine (dihexadecanoyl, n-C16:0) in the cytosol. Phosphatidylserine syntase (n-C16:0) (EC 2.7.8.8), encoded by C4N14_RS07235 or WP_023041343.1.
- H+ + phosphatidylserine (dihexadecanoyl, n-C16:0) -> CO2 + phosphatidylethanolamine (dihexadecanoyl, n-C16:0) in the cytosol. Phosphatidylserine decarboxylase (n-C16:0) (EC 4.1.1.65), encoded by C4N14_RS05150.
- 1-hexadecanoyl-sn-glycerol 3-phosphate + Palmitoyl-ACP (n-C16:0ACP) -> acyl carrier protein + 1,2-dihexadecanoyl-sn-glycerol 3-phosphate in the cytosol. 1-hexadecanoyl-sn-glycerol 3-phosphate O-acyltransferase (n-C16:0) (EC 2.3.1.51), encoded by C4N14_RS06550.
- Glycerol 3-phosphate + cis-hexadec-9-enoyl-[acyl-carrier protein] (n-C16:1) -> 1-hexadec-9-enoyl-sn-glycerol 3-phosphate + acyl carrier protein in the cytosol. glycerol-3-phosphate acyltransferase (C16:1) (EC 2.3.1.15), encoded by WP_005904329.1 or (C4N14_RS04120 and C4N14_RS09570).
- 1-hexadec-9-enoyl-sn-glycerol 3-phosphate + cis-hexadec-9-enoyl-[acyl-carrier protein] (n-C16:1) -> acyl carrier protein + 1,2-dihexadec-9-enoyl-sn-glycerol 3-phosphate in the cytosol. 1-hexadec-7-enoyl-sn-glycerol 3-phosphate O-acyltransferase (n-C16:1) (EC 2.3.1.51), encoded by C4N14_RS06550.
- CTP + H+ + 1,2-dihexadec-9-enoyl-sn-glycerol 3-phosphate -> CDP-1,2-dihexadec-9-enoylglycerol + Diphosphate in the cytosol. CDP-diacylglycerol synthetase (n-C16:1) (EC 2.7.7.41), encoded by C4N14_RS05590 or C4N14_RS05490 or WP_029597523.1 or WP_005902539.1.
- CDP-1,2-dihexadec-9-enoylglycerol + Glycerol 3-phosphate -> CMP + H+ + Phosphatidylglycerophosphate (dihexadec-9-enoyl, n-C16:1) in the cytosol. Phosphatidylglycerol synthase (n-C16:1) (EC 2.7.8.5), encoded by C4N14_RS05595 or C4N14_RS01065 or WP_005904217.1.
- H2O + Phosphatidylglycerophosphate (dihexadec-9-enoyl, n-C16:1) -> Phosphatidylglycerol (dihexadec-9-enoyl, n-C16:1) + phosphate in the cytosol. phosphatidylglycerol phosphate phosphatase (n-C16:1) (EC 3.1.3.27), encoded by WP_005903989.1 or C4N14_RS03430.
- CDP-1,2-dihexadec-9-enoylglycerol + L-serine -> CMP + H+ + phosphatidylserine (dihexadec-9-enoyl, n-C16:1) in the cytosol. Phosphatidylserine syntase (n-C16:1) (EC 2.7.8.8), encoded by WP_023041343.1 or C4N14_RS07235.
- H+ + phosphatidylserine (dihexadec-9-enoyl, n-C16:1) -> CO2 + phosphatidylethanolamine (dihexadec-9enoyl, n-C16:1) in the cytosol. Phosphatidylserine decarboxylase (n-C16:1) (EC 4.1.1.65), encoded by C4N14_RS05150.
- Glycerol 3-phosphate + Octadecanoyl-ACP (n-C18:0ACP) -> 1-octadecanoyl-sn-glycerol 3-phosphate + acyl carrier protein in the cytosol. glycerol-3-phosphate acyltransferase (C18:0) (EC 2.3.1.15), encoded by WP_005904329.1 or (C4N14_RS09570 and C4N14_RS04120).
- 1-octadecanoyl-sn-glycerol 3-phosphate + Stearoyl-CoA (n-C18:0CoA) -> CoA + 1,2-dioctadecanoyl-sn-glycerol 3-phosphate in the cytosol. stearoyl-1-acylglycerol-3-phosphate O-acyltransferase (EC 2.3.1.51), encoded by C4N14_RS06550.
- CTP + H+ + 1,2-dioctadecanoyl-sn-glycerol 3-phosphate -> CDP-1,2-dioctadecanoylglycerol + Diphosphate in the cytosol. CDP-diacylglycerol synthetase (n-C18:0) (EC 2.7.7.41), encoded by WP_029597523.1 or C4N14_RS05490 or WP_005902539.1 or C4N14_RS05590.
- CDP-1,2-dioctadecanoylglycerol + Glycerol 3-phosphate -> CMP + H+ + Phosphatidylglycerophosphate (dioctadecanoyl, n-C18:0) in the cytosol. Phosphatidylglycerol synthase (n-C18:0) (EC 2.7.8.5), encoded by WP_005904217.1 or C4N14_RS01065 or C4N14_RS05595.
- H2O + Phosphatidylglycerophosphate (dioctadecanoyl, n-C18:0) -> Phosphatidylglycerol (dioctadecanoyl, n-C18:0) + phosphate in the cytosol. phosphatidylglycerol phosphate phosphatase (n-C18:0) (EC 3.1.3.27), encoded by WP_005903989.1 or C4N14_RS03430.
- CDP-1,2-dioctadecanoylglycerol + L-serine -> CMP + H+ + phosphatidylserine (dioctadecanoyl, n-C18:0) in the cytosol. Phosphatidylserine syntase (n-C18:0) (EC 2.7.8.8), encoded by WP_023041343.1 or C4N14_RS07235.
- H+ + phosphatidylserine (dioctadecanoyl, n-C18:0) -> CO2 + phosphatidylethanolamine (dioctadecanoyl, n-C18:0) in the cytosol. Phosphatidylserine decarboxylase (n-C18:0) (EC 4.1.1.65), encoded by C4N14_RS05150.
- 1-octadecanoyl-sn-glycerol 3-phosphate + Octadecanoyl-ACP (n-C18:0ACP) -> acyl carrier protein + 1,2-dioctadecanoyl-sn-glycerol 3-phosphate in the cytosol. 1-octadecanoyl-sn-glycerol 3-phosphate O-acyltransferase (n-C18:0) (EC 2.3.1.51), encoded by C4N14_RS06550.
- Glycerol 3-phosphate + cis-octadec-11-enoyl-[acyl-carrier protein] (n-C18:1) -> 1-octadec-11-enoyl-sn-glycerol 3-phosphate + acyl carrier protein in the cytosol. glycerol-3-phosphate acyltransferase (C18:1) (EC 2.3.1.15), encoded by WP_005904329.1 or (C4N14_RS04120 and C4N14_RS09570).
- 1-octadec-11-enoyl-sn-glycerol 3-phosphate + cis-octadec-11-enoyl-[acyl-carrier protein] (n-C18:1) -> acyl carrier protein + 1,2-dioctadec-11-enoyl-sn-glycerol 3-phosphate in the cytosol. 1-octadec-7-enoyl-sn-glycerol 3-phosphate O-acyltransferase (n-C18:1) (EC 2.3.1.51), encoded by C4N14_RS06550.
- CTP + H+ + 1,2-dioctadec-11-enoyl-sn-glycerol 3-phosphate -> CDP-1,2-dioctadec-11-enoylglycerol + Diphosphate in the cytosol. CDP-diacylglycerol synthetase (n-C18:1) (EC 2.7.7.41), encoded by WP_005902539.1 or C4N14_RS05490 or WP_029597523.1 or C4N14_RS05590.
- CDP-1,2-dioctadec-11-enoylglycerol + Glycerol 3-phosphate -> CMP + H+ + Phosphatidylglycerophosphate (dioctadec-11-enoyl, n-C18:1) in the cytosol. Phosphatidylglycerol synthase (n-C18:1) (EC 2.7.8.5), encoded by WP_005904217.1 or C4N14_RS01065 or C4N14_RS05595.
- H2O + Phosphatidylglycerophosphate (dioctadec-11-enoyl, n-C18:1) -> Phosphatidylglycerol (dioctadec-11-enoyl, n-C18:1) + phosphate in the cytosol. phosphatidylglycerol phosphate phosphatase (n-C18:1) (EC 3.1.3.27), encoded by WP_005903989.1 or C4N14_RS03430.
- CDP-1,2-dioctadec-11-enoylglycerol + L-serine -> CMP + H+ + phosphatidylserine (dioctadec-11-enoyl, n-C18:1) in the cytosol. Phosphatidylserine syntase (n-C18:1) (EC 2.7.8.8), encoded by WP_023041343.1 or C4N14_RS07235.
- H+ + phosphatidylserine (dioctadec-11-enoyl, n-C18:1) -> CO2 + phosphatidylethanolamine (dioctadec-11-enoyl, n-C18:1) in the cytosol. Phosphatidylserine decarboxylase (n-C18:1) (EC 4.1.1.65), encoded by C4N14_RS05150.
- fa4coa,Anteiso-C15:0 CoA Anteisopentadecanoyl-CoA + Glycerol 3-phosphate + H+ -> 1-anteisopentadecanoyl-sn-glycerol 3-phosphate (12-methyl-tetradecanoyl, anteiso-C15) + CoA in the cytosol. anteisopentadecanoyl-glycerol-3-phosphate O-acyltransferase (EC 2.3.1.15), encoded by WP_005904329.1 or (C4N14_RS04120 and C4N14_RS09570).
- 1-anteisopentadecanoyl-sn-glycerol 3-phosphate (12-methyl-tetradecanoyl, anteiso-C15) + fa4coa,Anteiso-C15:0 CoA Anteisopentadecanoyl-CoA -> CoA + H+ + 1,2-dianteisopentadecanoyl-sn-glycerol 3-phosphate (12-methyl-tetradecanoyl, anteiso-C15) in the cytosol. anteisopentadecanoyl-1-acylglycerol-3-phosphate O-acyltransferase (EC 2.3.1.51), encoded by C4N14_RS06550.
- CTP + H+ + 1,2-dianteisopentadecanoyl-sn-glycerol 3-phosphate (12-methyl-tetradecanoyl, anteiso-C15) -> CDP-1,2-dianteisopentadecanoylglycerol (12-methyl-tetradecanoyl, anteiso-C15) + Diphosphate in the cytosol. anteisopentadecanoyl-phosphatidate cytidylyltransferase (EC 2.7.7.41), encoded by C4N14_RS05590 or WP_005902539.1 or C4N14_RS05490 or WP_029597523.1.
- CDP-1,2-dianteisopentadecanoylglycerol (12-methyl-tetradecanoyl, anteiso-C15) + Glycerol 3-phosphate -> CMP + H+ + Phosphatidylglycerophosphate (12-methyl-tetradecanoyl, anteiso-C15) in the cytosol. anteisopentadecanoyl-CDPdiacylglycerolsn-glycerol-3-phosphate 3-phosphatidyltransferase (EC 2.7.8.5), encoded by C4N14_RS01065 or WP_005904217.1 or C4N14_RS05595.
- H2O + Phosphatidylglycerophosphate (12-methyl-tetradecanoyl, anteiso-C15) -> Phosphatidylglycerol (12-methyl-tetradecanoyl, anteiso-C15) + phosphate in the cytosol. anteisopentadecanoyl-Phosphatidylglycerophosphate phosphohydrolase (EC 3.1.3.27), encoded by C4N14_RS03430 or WP_005903989.1.
- CDP-1,2-dianteisopentadecanoylglycerol (12-methyl-tetradecanoyl, anteiso-C15) + L-serine -> CMP + H+ + Phosphatidylserine (12-methyl-tetradecanoyl, anteiso-C15) in the cytosol. anteisopentadecanoyl-CDPdiacylglycerol-serine O-phosphatidyltransferase (EC 2.7.8.8), encoded by C4N14_RS07235 or WP_023041343.1.
- H+ + Phosphatidylserine (12-methyl-tetradecanoyl, anteiso-C15) -> CO2 + Phosphatidylethanolamine (12-methyl-tetradecanoyl, anteiso-C15) in the cytosol. anteisopentadecanoyl-phosphatidylserine decarboxylase (EC 4.1.1.65), encoded by C4N14_RS05150.
- fa12coa,Anteiso-C17:0 CoA Anteisoheptadecanoyl-CoA + Glycerol 3-phosphate -> 1-anteisoheptadecanoyl-sn-glycerol 3-phosphate (14-methyl-hexadecanoyl, anteiso-C17) + CoA in the cytosol. anteisoheptadecanoyl-glycerol-3-phosphate O-acyltransferase (EC 2.3.1.15), encoded by WP_005904329.1 or (C4N14_RS04120 and C4N14_RS09570).
- 1-anteisoheptadecanoyl-sn-glycerol 3-phosphate (14-methyl-hexadecanoyl, anteiso-C17) + fa12coa,Anteiso-C17:0 CoA Anteisoheptadecanoyl-CoA -> CoA + 1,2-dianteisoheptadecanoyl-sn-glycerol 3-phosphate (14-methyl-hexadecanoyl, anteiso-C17) in the cytosol. anteisoheptadecanoyl-1-acylglycerol-3-phosphate O-acyltransferase (EC 2.3.1.51), encoded by C4N14_RS06550.
- CTP + H+ + 1,2-dianteisoheptadecanoyl-sn-glycerol 3-phosphate (14-methyl-hexadecanoyl, anteiso-C17) -> CDP-1,2-dianteisoheptadecanoylglycerol (14-methyl-hexadecanoyl, anteiso-C17) + Diphosphate in the cytosol. anteisoheptadecanoyl-phosphatidate cytidylyltransferase (EC 2.7.7.41), encoded by C4N14_RS05490 or WP_029597523.1 or WP_005902539.1 or C4N14_RS05590.
- CDP-1,2-dianteisoheptadecanoylglycerol (14-methyl-hexadecanoyl, anteiso-C17) + Glycerol 3-phosphate -> CMP + H+ + Phosphatidylglycerophosphate (14-methyl-hexadecanoyl, anteiso-C17) in the cytosol. anteisoheptadecanoyl-CDPdiacylglycerolsn-glycerol-3-phosphate 3-phosphatidyltransferase (EC 2.7.8.5), encoded by C4N14_RS01065 or WP_005904217.1 or C4N14_RS05595.
- H2O + Phosphatidylglycerophosphate (14-methyl-hexadecanoyl, anteiso-C17) -> Phosphatidylglycerol (14-methyl-hexadecanoyl, anteiso-C17) + phosphate in the cytosol. anteisoheptadecanoyl-Phosphatidylglycerophosphate phosphohydrolase (EC 3.1.3.27), encoded by C4N14_RS03430 or WP_005903989.1.
- CDP-1,2-dianteisoheptadecanoylglycerol (14-methyl-hexadecanoyl, anteiso-C17) + L-serine -> CMP + H+ + Phosphatidylserine (14-methyl-hexadecanoyl, anteiso-C17) in the cytosol. anteisoheptadecanoyl-CDPdiacylglycerol-serine O-phosphatidyltransferase (EC 2.7.8.8), encoded by C4N14_RS07235 or WP_023041343.1.
- H+ + Phosphatidylserine (14-methyl-hexadecanoyl, anteiso-C17) -> CO2 + Phosphatidylethanolamine (14-methyl-hexadecanoyl, anteiso-C17) in the cytosol. anteisoheptadecanoyl-phosphatidylserine decarboxylase (EC 4.1.1.65), encoded by C4N14_RS05150.
- Glycerol 3-phosphate + H+ + fa1coa,Iso-C14:0 CoA Isotetradecanoyl-CoA -> 1-isotetradecanoyl-sn-glycerol 3-phosphate (12-methyl-tridecanoyl, iso-C14) + CoA in the cytosol. isotetradecanoyl-glycerol-3-phosphate O-acyltransferase (EC 2.3.1.15), encoded by WP_005904329.1 or (C4N14_RS04120 and C4N14_RS09570).
- 1-isotetradecanoyl-sn-glycerol 3-phosphate (12-methyl-tridecanoyl, iso-C14) + fa1coa,Iso-C14:0 CoA Isotetradecanoyl-CoA -> CoA + H+ + 1,2-diisotetradecanoyl-sn-glycerol 3-phosphate (12-methyl-tridecanoyl, iso-C14) in the cytosol. isotetradecanoyl-1-acylglycerol-3-phosphate O-acyltransferase (EC 2.3.1.51), encoded by C4N14_RS06550.
- CTP + H+ + 1,2-diisotetradecanoyl-sn-glycerol 3-phosphate (12-methyl-tridecanoyl, iso-C14) -> CDP-1,2-diisotetradecanoylglycerol (12-methyl-tridecanoyl, iso-C14) + Diphosphate in the cytosol. isotetradecanoyl-phosphatidate cytidylyltransferase (EC 2.7.7.41), encoded by WP_005902539.1 or WP_029597523.1 or C4N14_RS05490 or C4N14_RS05590.
- CDP-1,2-diisotetradecanoylglycerol (12-methyl-tridecanoyl, iso-C14) + Glycerol 3-phosphate -> CMP + H+ + Phosphatidylglycerophosphate (12-methyltridecanoyl, iso-C14) in the cytosol. isotetradecanoyl-CDPdiacylglycerolsn-glycerol-3-phosphate 3-phosphatidyltransferase (EC 2.7.8.5), encoded by C4N14_RS05595 or C4N14_RS01065 or WP_005904217.1.
- H2O + Phosphatidylglycerophosphate (12-methyltridecanoyl, iso-C14) -> Phosphatidylglycerol (12-methyltridecanoyl, iso-C14) + phosphate in the cytosol. isotetradecanoyl-Phosphatidylglycerophosphate phosphohydrolase (EC 3.1.3.27), encoded by C4N14_RS03430 or WP_005903989.1.
- CDP-1,2-diisotetradecanoylglycerol (12-methyl-tridecanoyl, iso-C14) + L-serine -> CMP + H+ + Phosphatidylserine (12-methyl-tridecanoyl, iso-C14) in the cytosol. isotetradecanoyl-CDPdiacylglycerol-serine O-phosphatidyltransferase (EC 2.7.8.8), encoded by C4N14_RS07235 or WP_023041343.1.
- H+ + Phosphatidylserine (12-methyl-tridecanoyl, iso-C14) -> CO2 + Phosphatidylethanolamine (12-methyl-tridecanoyl, iso-C14) in the cytosol. isotetradecanoyl-phosphatidylserine decarboxylase (EC 4.1.1.65), encoded by C4N14_RS05150.
- Glycerol 3-phosphate + H+ + fa3coa,Iso-C15:0 CoA Isopentadecanoyl-CoA -> 1-isopentadecanoyl-sn-glycerol 3-phosphate (13-methyl-tetradecanoyl, iso-C15) + CoA in the cytosol. isopentadecanoyl-glycerol-3-phosphate O-acyltransferase (EC 2.3.1.15), encoded by WP_005904329.1 or (C4N14_RS09570 and C4N14_RS04120).
- 1-isopentadecanoyl-sn-glycerol 3-phosphate (13-methyl-tetradecanoyl, iso-C15) + fa3coa,Iso-C15:0 CoA Isopentadecanoyl-CoA -> CoA + H+ + 1,2-diisopentadecanoyl-sn-glycerol 3-phosphate (13-methyl-tetradecanoyl, iso-C15) in the cytosol. isopentadecanoyl-1-acylglycerol-3-phosphate O-acyltransferase (EC 2.3.1.51), encoded by C4N14_RS06550.
- CTP + H+ + 1,2-diisopentadecanoyl-sn-glycerol 3-phosphate (13-methyl-tetradecanoyl, iso-C15) -> CDP-1,2-diisopentadecanoylglycerol (13-methyl-tetradecanoyl, iso-C15) + Diphosphate in the cytosol. isopentadecanoyl-phosphatidate cytidylyltransferase (EC 2.7.7.41), encoded by WP_029597523.1 or C4N14_RS05490 or WP_005902539.1 or C4N14_RS05590.
- CDP-1,2-diisopentadecanoylglycerol (13-methyl-tetradecanoyl, iso-C15) + Glycerol 3-phosphate -> CMP + H+ + Phosphatidylglycerophosphate (13-methyltetradecanoyl, iso-C15) in the cytosol. isopentadecanoyl-CDPdiacylglycerolsn-glycerol-3-phosphate 3-phosphatidyltransferase (EC 2.7.8.5), encoded by C4N14_RS05595 or C4N14_RS01065 or WP_005904217.1.
- H2O + Phosphatidylglycerophosphate (13-methyltetradecanoyl, iso-C15) -> Phosphatidylglycerol (13-methyltetradecanoyl, iso-C15) + phosphate in the cytosol. isopentadecanoyl-Phosphatidylglycerophosphate phosphohydrolase (EC 3.1.3.27), encoded by C4N14_RS03430 or WP_005903989.1.
- CDP-1,2-diisopentadecanoylglycerol (13-methyl-tetradecanoyl, iso-C15) + L-serine -> CMP + H+ + Phosphatidylserine (13-methyl-tetradecanoyl, iso-C15) in the cytosol. isopentadecanoyl-CDPdiacylglycerol-serine O-phosphatidyltransferase (EC 2.7.8.8), encoded by WP_023041343.1 or C4N14_RS07235.
- H+ + Phosphatidylserine (13-methyl-tetradecanoyl, iso-C15) -> CO2 + Phosphatidylethanolamine (13-methyl-tetradecanoyl, iso-C15) in the cytosol. isopentadecanoyl-phosphatidylserine decarboxylase (EC 4.1.1.65), encoded by C4N14_RS05150.
- Glycerol 3-phosphate + H+ + fa6coa,Iso-C16:0 CoA Isohexadecanoyl-CoA -> 1-isohexadecanoyl-sn-glycerol 3-phosphate (14-methyl-pentadecanoyl, iso-C16) + CoA in the cytosol. isohexadecanoyl-glycerol-3-phosphate O-acyltransferase (EC 2.3.1.15), encoded by WP_005904329.1 or (C4N14_RS04120 and C4N14_RS09570).
- 1-isohexadecanoyl-sn-glycerol 3-phosphate (14-methyl-pentadecanoyl, iso-C16) + fa6coa,Iso-C16:0 CoA Isohexadecanoyl-CoA -> CoA + H+ + 1,2-diisohexadecanoyl-sn-glycerol 3-phosphate (14-methyl-pentadecanoyl, iso-C16) in the cytosol. isohexadecanoyl-1-acylglycerol-3-phosphate O-acyltransferase (EC 2.3.1.51), encoded by C4N14_RS06550.
- CTP + H+ + 1,2-diisohexadecanoyl-sn-glycerol 3-phosphate (14-methyl-pentadecanoyl, iso-C16) -> CDP-1,2-diisohexadecanoylglycerol (14-methyl-pentadecanoyl, iso-C16) + Diphosphate in the cytosol. isohexadecanoyl-phosphatidate cytidylyltransferase (EC 2.7.7.41), encoded by C4N14_RS05590 or WP_005902539.1 or C4N14_RS05490 or WP_029597523.1.
- CDP-1,2-diisohexadecanoylglycerol (14-methyl-pentadecanoyl, iso-C16) + Glycerol 3-phosphate -> CMP + H+ + Phosphatidylglycerophosphate (14-methylpentadecanoyl, iso-C16) in the cytosol. isohexadecanoyl-CDPdiacylglycerolsn-glycerol-3-phosphate 3-phosphatidyltransferase (EC 2.7.8.5), encoded by C4N14_RS01065 or WP_005904217.1 or C4N14_RS05595.
- H2O + Phosphatidylglycerophosphate (14-methylpentadecanoyl, iso-C16) -> Phosphatidylglycerol (14-methylpentadecanoyl, iso-C16) + phosphate in the cytosol. isohexadecanoyl-Phosphatidylglycerophosphate phosphohydrolase (EC 3.1.3.27), encoded by WP_005903989.1 or C4N14_RS03430.
- CDP-1,2-diisohexadecanoylglycerol (14-methyl-pentadecanoyl, iso-C16) + L-serine -> CMP + H+ + Phosphatidylserine (14-methyl-pentadecanoyl, iso-C16) in the cytosol. isohexadecanoyl-CDPdiacylglycerol-serine O-phosphatidyltransferase (EC 2.7.8.8), encoded by C4N14_RS07235 or WP_023041343.1.
- H+ + Phosphatidylserine (14-methyl-pentadecanoyl, iso-C16) -> CO2 + Phosphatidylethanolamine (14-methyl-pentadecanoyl, iso-C16) in the cytosol. isohexadecanoyl-phosphatidylserine decarboxylase (EC 4.1.1.65), encoded by C4N14_RS05150.
- Glycerol 3-phosphate + fa11coa, Iso-C17:0 CoA Isoheptadecanoyl-CoA -> 1-isoheptadecanoyl-sn-glycerol 3-phosphate (15-methyl-hexadecanoyl, iso-C17) + CoA in the cytosol. isoheptadecanoyl-glycerol-3-phosphate O-acyltransferase (EC 2.3.1.15), encoded by WP_005904329.1 or (C4N14_RS09570 and C4N14_RS04120).
- 1-isoheptadecanoyl-sn-glycerol 3-phosphate (15-methyl-hexadecanoyl, iso-C17) + fa11coa, Iso-C17:0 CoA Isoheptadecanoyl-CoA -> CoA + 1,2-diisoheptadecanoyl-sn-glycerol 3-phosphate (15-methyl-hexadecanoyl, iso-C17) in the cytosol. isoheptadecanoyl-1-acylglycerol-3-phosphate O-acyltransferase (EC 2.3.1.51), encoded by C4N14_RS06550.
- CTP + H+ + 1,2-diisoheptadecanoyl-sn-glycerol 3-phosphate (15-methyl-hexadecanoyl, iso-C17) -> CDP-1,2-diisoheptadecanoylglycerol (15-methyl-hexadecanoyl, iso-C17) + Diphosphate in the cytosol. isoheptadecanoyl-phosphatidate cytidylyltransferase (EC 2.7.7.41), encoded by C4N14_RS05590 or C4N14_RS05490 or WP_029597523.1 or WP_005902539.1.
- CDP-1,2-diisoheptadecanoylglycerol (15-methyl-hexadecanoyl, iso-C17) + Glycerol 3-phosphate -> CMP + H+ + Phosphatidylglycerophosphate (15-methyl-hexadecanoyl, iso-C17) in the cytosol. isoheptadecanoyl-CDPdiacylglycerolsn-glycerol-3-phosphate 3-phosphatidyltransferase (EC 2.7.8.5), encoded by C4N14_RS05595 or WP_005904217.1 or C4N14_RS01065.
- H2O + Phosphatidylglycerophosphate (15-methyl-hexadecanoyl, iso-C17) -> Phosphatidylglycerol (15-methyl-hexadecanoyl, iso-C17) + phosphate in the cytosol. isoheptadecanoyl-Phosphatidylglycerophosphate phosphohydrolase (EC 3.1.3.27), encoded by C4N14_RS03430 or WP_005903989.1.
- CDP-1,2-diisoheptadecanoylglycerol (15-methyl-hexadecanoyl, iso-C17) + L-serine -> CMP + H+ + Phosphatidylserine (15-methyl-hexadecanoyl, iso-C17) in the cytosol. isoheptadecanoyl-CDPdiacylglycerol-serine O-phosphatidyltransferase (EC 2.7.8.8), encoded by C4N14_RS07235 or WP_023041343.1.
- H+ + Phosphatidylserine (15-methyl-hexadecanoyl, iso-C17) -> CO2 + Phosphatidylethanolamine (15-methyl-hexadecanoyl, iso-C17) in the cytosol. isoheptadecanoyl-phosphatidylserine decarboxylase (EC 4.1.1.65), encoded by C4N14_RS05150.
- Glycerol 3-phosphate + NAD+ <-> Dihydroxyacetone phosphate + H+ + NADH in the cytosol. Glycerol-3-Phosphate Dehydrogenase (NAD) (EC 1.1.1.94), encoded by C4N14_RS07655 or C4N14_RS07655.
- Glycerol 3-phosphate + NADP+ -> Dihydroxyacetone phosphate + H+ + NADPH in the cytosol. glycerol-3-phosphate dehydrogenase (NADP) (EC 1.1.1.94), encoded by C4N14_RS07655 or C4N14_RS07655.
- Glycerophosphodiester + H2O <-> Glycerol 3-phosphate + H+ + alcohol in the cytosol. Glycerophosphodiester glycerophosphohydrolase, encoded by WP_005903950.1 or WP_080550092.1.
- CDP-1,2-ditetradecanoylglycerol + L-serine -> CMP + H+ + phosphatidylserine (ditetradecanoyl, n-C14:0) in the cytosol. Phosphatidylserine syntase (n-C14:0) (EC 2.7.8.8), encoded by C4N14_RS07235 or WP_023041343.1.
- H+ + phosphatidylserine (ditetradecanoyl, n-C14:0) -> CO2 + phosphatidylethanolamine (ditetradecanoyl, n-C14:0) in the cytosol. Phosphatidylserine decarboxylase (n-C14:0) (EC 4.1.1.65), encoded by C4N14_RS05150.
- ATP + CoA + Pimelate -> AMP + Pimeloyl-CoA + Diphosphate in the cytosol. 6-carboxyhexanoate-CoA ligase (EC 6.2.1.14), no gene assigned.
- ATP + glycerone -> ADP + Dihydroxyacetone phosphate + H+ in the cytosol. dihydroxyacetone kinase (EC 2.7.1.29), encoded by WP_005902365.1 or C4N14_RS05965.
- (2-Aminoethyl)phosphonate + CTP + H+ -> CMP-2-aminoethylphosphonate + Diphosphate in the cytosol. Ethanolamine-Phosphate Cytidylyltransferase (EC 2.7.7.14), encoded by C4N14_RS06500.
- Glycerol 1,2-cyclic phosphate + H2O <-> DL-Glyceryl 1-phosphate in the cytosol. Glycerol 1,2-cyclic phosphate 2-glycerophosphohydrolase, encoded by WP_005903950.1 or WP_080550092.1.
- sn-Glycero-3-phosphocholine + H2O -> Choline + Glycerol 3-phosphate + H+ in the cytosol. Glycerophosphodiester Phosphodiesterase (Glycerophosphocholine) (EC 3.1.4.2, 3.1.4.46), encoded by (WP_005901752.1 or C4N14_RS03620 or C4N14_RS03290) or C4N14_RS03540 or (WP_005903950.1 or WP_080550092.1).
- Choline + NADP+ <-> betaine aldehyde + H+ + NADPH in the cytosol. Choline dehydrogenase (NADP), encoded by C4N14_RS03970.
- sn-Glycero-3-phosphoethanolamine + H2O -> Ethanolamine + Glycerol 3-phosphate + H+ in the cytosol. Glycerophosphodiester phosphodiesterase (Glycerophosphoethanolamine) (EC 3.1.4.46), encoded by (WP_005901752.1 or C4N14_RS03620 or C4N14_RS03290) or C4N14_RS03540 or (WP_005903950.1 or WP_080550092.1).
- Glycerophosphoglycerol + H2O -> Glycerol 3-phosphate + Glycerol + H+ in the cytosol. Glycerophosphodiester phosphodiesterase (Glycerophosphoglycerol) (EC 3.1.4.46), encoded by (C4N14_RS03290 or WP_005901752.1 or C4N14_RS03620) or C4N14_RS03540.
- cholesterol + Phosphatidylcholine -> lysophosphatidylcholine + cholesterol ester in the cytosol. Phosphatidylcholine:Sterol O-Acyltransferase (EC 2.3.1.43), encoded by WP_080550093.1 or C4N14_RS07945.
- 2-Acyl-Sn-Glycero-3-Phosphocholine <-> lysophosphatidylcholine in the cytosol. Lysolecithin 2,3-acylmutase, encoded by C4N14_RS05245 or WP_005902604.1.
- CTP + O-phosphonatoethanaminium(1-) + H+ -> CDP-ethanolamine(1-) + Diphosphate in the cytosol. Phosphoethanolamine Cytidyltransferase (EC 2.7.7.14), encoded by C4N14_RS06500.
- 1-alkyl 2-acylglycerol + CDP-ethanolamine(1-) + H+ -> 1-alkyl 2-acylglycerol 3-phosphoethanolamine + CMP + H2O in the cytosol. Alkyl Acylglycerol Phosphoethanolamine Transferase, encoded by C4N14_RS10730 or WP_005902299.1.
- S-Adenosyl-L-methionine + O-phosphonatoethanaminium(1-) <-> N-methylethanolaminium phosphate(1-) + S-Adenosyl-L-homocysteine + H+ in the cytosol. S-Adenosyl-L-Methionine:Ethanolamine-Phosphate N-Methyltransferase (EC 2.1.1.103), encoded by WP_005902031.1.
- N-methylethanolaminium phosphate(1-) + CTP + H+ <-> CDP-N-methylethanolamine + Diphosphate in the cytosol. CTP:N-methylethanolamine-phosphate cytidylyltransferase, encoded by C4N14_RS00465 or WP_005902250.1.

Genes: C4N14_RS04130, WP_005903720.1, C4N14_RS06550, C4N14_RS10730, WP_005902299.1, C4N14_RS03970, C4N14_RS07575, C4N14_RS05590, WP_005902539.1, C4N14_RS05490, WP_029597523.1, WP_005902365.1, C4N14_RS05965, C4N14_RS06500, WP_005904329.1, C4N14_RS04120, C4N14_RS09570, C4N14_RS07655, WP_005903950.1, WP_080550092.1, WP_005903016.1, C4N14_RS03875, WP_005901752.1, C4N14_RS03620, C4N14_RS03290, C4N14_RS03540, WP_080550093.1, C4N14_RS07945, C4N14_RS05245, WP_005902604.1, C4N14_RS00465, WP_005902250.1, WP_005903989.1, C4N14_RS03430, WP_005904217.1, C4N14_RS01065, C4N14_RS05595, C4N14_RS05150, WP_023041343.1, C4N14_RS07235, WP_005902031.1